lane121s003955_bin.1.s (franciscozorrilla/soil_auxo): Fatty acid activation
Organism: an organism or community that the file does not name
4 reactions and 2 genes.
The model file names no subsystems; reactions are grouped by the subsystem or pathway that their identifiers have in BiGG, VMH, KEGG or MetaCyc, so a group may be only a fragment of its pathway.

1. Fatty acid  CoA ligase  hexadecanoate, EC 6.2.1.3
   ATP + CoA + Hexadecanoate (n-C16:0) -> AMP + Palmitoyl-CoA (n-C16:0CoA) + Diphosphate  (cytosol)
   Genes: NODE_1_length_615203_cov_120_834644_223 or NODE_4_length_301172_cov_102_433996_262
   Rhea 30751, 30752; KEGG R01280; MetaNetX MNXR99153

2. Fatty acid  CoA ligase  hexadecenoate
   ATP + CoA + Hexadecenoate (n-C16:1) -> AMP + Hexadecenoyl-CoA (n-C16:1CoA) + Diphosphate  (cytosol)
   Genes: NODE_1_length_615203_cov_120_834644_223 or NODE_4_length_301172_cov_102_433996_262
   MetaNetX MNXR99156

3. Fatty acid  CoA ligase  octadecenoate
   ATP + CoA + Octadecenoate (n-C18:1) -> AMP + Octadecenoyl-CoA (n-C18:1CoA) + Diphosphate  (cytosol)
   Genes: NODE_1_length_615203_cov_120_834644_223 or NODE_4_length_301172_cov_102_433996_262
   MetaNetX MNXR99168

4. Fatty-acid--CoA ligase (octanoate), EC 6.2.1.3
   ATP + CoA + Octanoate (n-C8:0) -> AMP + Octanoyl-CoA (n-C8:0CoA) + Diphosphate  (cytosol)
   Rhea 33631, 33632; MetaNetX MNXR99205

Genes: NODE_1_length_615203_cov_120_834644_223, NODE_4_length_301172_cov_102_433996_262